De Novo Triacylglycerol Biosynthesis TG(18:0/20:0/22:6(4Z,7Z,10Z,13Z,16Z,19Z)) (SMP0065958, PW066968)

Organism: Mus musculus
Category: Metabolic
Propagated by homology from PW019221

Description:
A triglyceride (TG, triacylglycerol, TAG, or triacylglyceride) is an ester derived from glycerol and three fatty acids. Triglycerides are the main constituents of body fat in humans and other animals, as well as vegetable fat. They are also present in the blood to enable the bidirectional transference of adipose fat and blood glucose from the liver, and are a major component of human skin oils (Wikipedia). De novo biosynthesis of triglycerides is also known as the phosphatidic acid pathway, and it is mainly associated with the liver and adipose tissue. All membrane-localized enzymes are coloured dark green in the image. First, dihydroxyacetone phosphate (or glycerone phosphate) from glycolysis is used by the cytosolic enzyme glycerol-3-phosphate dehydrogenase [NAD(+)] to synthesize sn-glycerol 3-phosphate. Second, the mitochondrial outer membrane enzyme glycerol-3-phosphate acyltransferase esterifies an acyl-group to the sn-1 position of sn-glycerol 3-phosphate to form 1-acyl-sn-glycerol 3-phosphate (lysophosphatidic acid or LPA). The next three steps are localized to the endoplasmic reticulum membrane. The enzyme 1-acyl-sn-glycerol-3-phosphate acyltransferase converts LPA into phosphatidic acid (1,2-diacyl-sn-glycerol 3-phosphate) by esterifying an acyl-group to the sn-2 position of the glycerol backbone. Next, magnesium-dependent phosphatidate phosphatase catalyzes the conversion of phosphatidic acid into diacylglycerol. Last, the enzyme diacylglycerol O-acyltransferase synthesizes triacylglycerol from diacylglycerol and a fatty acyl-CoA.

Reactions:
1. NADH + Dihydroxyacetone phosphate + Hydrogen Ion => NAD + Glycerol 3-phosphate; catalyst: Glycerol-3-phosphate dehydrogenase [NAD(+)], cytoplasmic (Gpd1)
2. Stearoyl-CoA + Glycerol 3-phosphate => Coenzyme A + LPA(18:0/0:0); catalyst: Glycerol-3-phosphate acyltransferase 1, mitochondrial (Gpam)
3. Transport: LPA(18:0/0:0) [Mitochondrial Outer Membrane] => LPA(18:0/0:0) [Endoplasmic Reticulum Membrane]
4. Eicosanoyl-CoA + LPA(18:0/0:0) => Coenzyme A + PA(18:0/20:0); catalyst: 1-acyl-sn-glycerol-3-phosphate acyltransferase beta (Agpat2)
5. PA(18:0/20:0) + Water => DG(18:0/20:0/0:0) + Phosphate; catalyst: Phosphatidate phosphatase LPIN1 (Lpin1)
6. Docosahexaenoyl-CoA + DG(18:0/20:0/0:0) => Coenzyme A + TG(18:0/20:0/22:6(4Z,7Z,10Z,13Z,16Z,19Z)); catalyst: Diacylglycerol O-acyltransferase 1 (Dgat1)

Linked pathways:
Glycolysis via Dihydroxyacetone phosphate

Proteins:
Diacylglycerol O-acyltransferase 1 (Dgat1, Q9Z2A7); Glycerol-3-phosphate acyltransferase 1, mitochondrial (Gpam, Q61586); Phosphatidate phosphatase LPIN1 (Lpin1, Q91ZP3); 1-acyl-sn-glycerol-3-phosphate acyltransferase beta (Agpat2, Q8K3K7); Glycerol-3-phosphate dehydrogenase [NAD(+)], cytoplasmic (Gpd1, P13707)

Metabolites:
Coenzyme A; DG(18:0/20:0/0:0); Dihydroxyacetone phosphate; Docosahexaenoyl-CoA; Eicosanoyl-CoA; Glycerol 3-phosphate; Hydrogen Ion; LPA(18:0/0:0); NAD; NADH; PA(18:0/20:0); Phosphate; Stearoyl-CoA; TG(18:0/20:0/22:6(4Z,7Z,10Z,13Z,16Z,19Z)); Water

References:
PMID 8944226